lane122s000603_bin.2.s (franciscozorrilla/soil_auxo): Nucleotide Metabolism
Organism: an organism or community that the file does not name
6 reactions and 2 genes.
The model file names no subsystems; reactions are grouped by the subsystem or pathway that their identifiers have in BiGG, VMH, KEGG or MetaCyc, so a group may be only a fragment of its pathway.

reaction | equation | compartment | EC | gene rule | PMID
Adenylate kinase (Inorganic triphosphate) | AMP + Inorganic triphosphate ⇌ ADP + Diphosphate | cytosol | 2.7.4.3 | NODE_9_length_22665_cov_2_322693_13 | -
Adenylate kinase (Inorganic triphosphate) | AMP + Inorganic triphosphate ⇌ ADP + Diphosphate | cytosol | - | - | -
CTP synthase  NH3 | ATP + Ammonium + UTP → ADP + CTP + 2 H+ + Phosphate | cytosol | 6.3.4.2 | NODE_223_length_5641_cov_2_052480_2 | -
Cytidylate kinase (dCMP,dGTP) | Cytidine + DGTP ⇌ CMP + DGDP + H+ | cytosol | - | - | -
NAD kinase dTTP | DTTP + NAD+ ⇌ DTDP + NADP+ + H+ | cytosol | - | - | -
Purine-nucleoside phosphorylase (Xanthosine) | Phosphate + Xanthosine ⇌ Alpha-D-Ribose 1-phosphate + Xanthine | cytosol | - | - | -

Genes: NODE_9_length_22665_cov_2_322693_13, NODE_223_length_5641_cov_2_052480_2